Published model iND750: Inositol phosphate metabolism
Organism: Saccharomyces cerevisiae S288C
1 reaction and 1 gene.
The model file names no subsystems; reactions are grouped by the subsystem or pathway that their identifiers have in BiGG, VMH, KEGG or MetaCyc, so a group may be only a fragment of its pathway.

1. myo-Inositol-1-phosphate synthase, EC 5.5.1.4
   D-Glucose 6-phosphate → 1D-myo-Inositol 1-phosphate  (cytosol)
   Genes: INO1